L-tyrosine biosynthesis II in an organism or community that the file does not name
Subsystem of Leptolyngbya_sp.O-77 (paromita98/RECONSTRUCTION-OF-GENOME-SCALE-METABOLIC-MODEL), a genome-scale metabolic model of an organism or community that the file does not name. It holds 4 reactions and 5 genes.

1. L-arogenate:NADP+ oxidoreductase (rxn00526_c0), EC 1.3.1.78
   NADP + Pretyrosine → CO2 + NADPH + L-Tyrosine  (cytosol)
   Genes: NZ_AP017367_1_729149_729934
   KEGG R00733; MetaNetX MNXR106659

2. Chorismate pyruvatemutase (rxn01256_c0), EC 5.4.99.5
   Chorismate → Prephenate  (cytosol)
   Genes: NZ_AP017367_1_3978707_3977406
   KEGG R01715; MetaNetX MNXR96708

3. L-arogenate:2-oxoglutarate aminotransferase (rxn01270_c0), EC 2.6.1.78
   Oxaloacetate + Pretyrosine ⇌ L-Aspartate + Prephenate  (cytosol)
   Genes: NZ_AP017367_1_1030362_1029211 or NZ_AP017367_1_4654066_4652891 or NZ_AP017367_1_504158_505339
   KEGG R01731; MetaNetX MNXR107146

4. L-arogenate:2-oxoglutarate aminotransferase (rxn05036_c0), EC 2.6.1.79
   2-Oxoglutarate + Pretyrosine ⇌ L-Glutamate + Prephenate  (cytosol)
   Genes: NZ_AP017367_1_1030362_1029211
   KEGG R07276; MetaNetX MNXR110959

Genes: NZ_AP017367_1_729149_729934, NZ_AP017367_1_3978707_3977406, NZ_AP017367_1_1030362_1029211, NZ_AP017367_1_4654066_4652891, NZ_AP017367_1_504158_505339